De Novo Triacylglycerol Biosynthesis TG(18:1(9Z)/16:1(9Z)/22:4(7Z,10Z,13Z,16Z)) (SMP0022272, PW023147)

Organism: Homo sapiens
Category: Metabolic

Description:
A triglyceride (TG, triacylglycerol, TAG, or triacylglyceride) is an ester derived from glycerol and three fatty acids. Triglycerides are the main constituents of body fat in humans and other animals, as well as vegetable fat. They are also present in the blood to enable the bidirectional transference of adipose fat and blood glucose from the liver, and are a major component of human skin oils. (Wikipedia) De novo biosynthesis of triglycerides is also known as the phosphatidic acid pathway, and it is mainly associated with the liver and adipose tissue. All membrane-localized enzymes are coloured dark green in the image. First, dihydroxyacetone phosphate (or glycerone phosphate) from glycolysis is used by the cytosolic enzyme glycerol-3-phosphate dehydrogenase [NAD(+)] to synthesize sn-glycerol 3-phosphate. Second, the mitochondrial outer membrane enzyme glycerol-3-phosphate acyltransferase esterifies an acyl-group to the sn-1 position of sn-glycerol 3-phosphate to form 1-acyl-sn-glycerol 3-phosphate (lysophosphatidic acid or LPA). The next three steps are localized to the endoplasmic reticulum membrane. The enzyme 1-acyl-sn-glycerol-3-phosphate acyltransferase converts LPA into phosphatidic acid (1,2-diacyl-sn-glycerol 3-phosphate) by esterifying an acyl-group to the sn-2 position of the glycerol backbone. Next, magnesium-dependent phosphatidate phosphatase catalyzes the conversion of phosphatidic acid into diacylglycerol. Last, the enzyme diacylglycerol O-acyltransferase synthesizes triacylglycerol from diacylglycerol and a fatty acyl-CoA.

Steps:
1. NADH + Dihydroxyacetone phosphate + Hydrogen Ion => NAD + Glycerol 3-phosphate; catalysed by Glycerol-3-phosphate dehydrogenase [NAD(+)], cytoplasmic (GPD1)
2. Oleoyl-CoA + Glycerol 3-phosphate => Coenzyme A + LPA(18:1(9Z)/0:0); catalysed by Glycerol-3-phosphate acyltransferase 1, mitochondrial (GPAM)
3. LPA(18:1(9Z)/0:0) + Palmitoleyl-CoA => Coenzyme A + PA(18:1(9Z)/16:1(9Z)); catalysed by 1-acyl-sn-glycerol-3-phosphate acyltransferase alpha (AGPAT1)
4. PA(18:1(9Z)/16:1(9Z)) + Water => DG(18:1(9Z)/16:1(9Z)/0:0) + Phosphate; catalysed by Phosphatidate phosphatase LPIN1 (LPIN1)
5. DG(18:1(9Z)/16:1(9Z)/0:0) + Adrenoyl-CoA => Coenzyme A + TG(18:1(9Z)/16:1(9Z)/22:4(7Z,10Z,13Z,16Z)); catalysed by Diacylglycerol O-acyltransferase 1 (DGAT1)

Linked pathways:
Glycolysis via Dihydroxyacetone phosphate

Proteins:
Glycerol-3-phosphate acyltransferase 1, mitochondrial (GPAM, Q9HCL2); Glycerol-3-phosphate dehydrogenase [NAD(+)], cytoplasmic (GPD1, P21695); 1-acyl-sn-glycerol-3-phosphate acyltransferase alpha (AGPAT1, Q99943); Diacylglycerol O-acyltransferase 1 (DGAT1, O75907); Phosphatidate phosphatase LPIN1 (LPIN1, Q14693)

Metabolites:
Adrenoyl-CoA; Coenzyme A; DG(18:1(9Z)/16:1(9Z)/0:0); Dihydroxyacetone phosphate; Glycerol 3-phosphate; Hydrogen Ion; LPA(18:1(9Z)/0:0); NAD; NADH; Oleoyl-CoA; PA(18:1(9Z)/16:1(9Z)); Palmitoleyl-CoA; Phosphate; TG(18:1(9Z)/16:1(9Z)/22:4(7Z,10Z,13Z,16Z)); Water

References:
PMID 18238778, PMID 21873652, PMID 16214399, PMID 8944226, PMID 24549054, PMID 7772607, PMID 14702039, PMID 17974005